bin25.fa_assembly.RAST.mdl (vicru93/Community-scale-metabolic-modelling-in-AD): Terpenoid backbone biosynthesis
Organism: an organism or community that the file does not name
15 reactions and 14 genes.
The model file names no subsystems; reactions are grouped by the subsystem or pathway that their identifiers have in BiGG, VMH, KEGG or MetaCyc, so a group may be only a fragment of its pathway.

reaction | equation | compartment | EC | gene rule | PMID
dimethyallyl diphosphate:NADP+ oxidoreductase | NADPH + H+ + 1-Hydroxy-2-methyl-2-butenyl 4-diphosphate -> H2O + NADP + DMAPP | cytosol | 1.17.1.2 | bin25.fa_assembly.RAST.CDS.263_mRNA and bin25.fa_assembly.RAST.CDS.263 | -
Dimethylallyl-diphosphate:isopentenyl-diphosphate | Isopentenyldiphosphate + DMAPP -> Geranyldiphosphate + PPi + H+ | cytosol | 2.5.1.1 | - | -
Geranyl-diphosphate:isopentenyl-diphosphate geranyltrans-transferase | Isopentenyldiphosphate + Geranyldiphosphate -> PPi + H+ + Farnesyldiphosphate | cytosol | 2.5.1.10 | - | -
(2E,6E)-farnesyl-diphosphate:isopentenyl-diphosphate farnesyltranstransferase (adding 3 isopentenyl units) | 3 Isopentenyldiphosphate + Farnesyldiphosphate -> 3 PPi + 3 H+ + all-trans-Hexaprenyl diphosphate | cytosol | 2.5.1.83 | - | -
1-Deoxy-D-xylulose-5-phosphate isomeroreductase | NADP + 2-C-methyl-D-erythritol4-phosphate <-> NADPH + H+ + 1-deoxy-D-xylulose5-phosphate | cytosol | 1.1.1.267 | bin25.fa_assembly.RAST.CDS.1_mRNA and bin25.fa_assembly.RAST.CDS.1 | -
(R)-Mevalonate:NADP+ oxidoreductase (CoA acylating) | 2 NADPH + 2 H+ + HMG-CoA -> 2 NADP + CoA + Mevalonic acid | cytosol | 1.1.1.34 | bin25.fa_assembly.RAST.CDS.1047_mRNA and bin25.fa_assembly.RAST.CDS.1047 | -
ATP:(R)-mevalonate 5-phosphotransferase | ATP + Mevalonic acid -> ADP + H+ + 5-phosphomevalonate | cytosol | 2.7.1.36 | bin25.fa_assembly.RAST.CDS.1046_mRNA and bin25.fa_assembly.RAST.CDS.1046 | -
ATP:(R)-5-phosphomevalonate phosphotransferase | ATP + H+ + 5-phosphomevalonate -> ADP + 5-diphosphomevalonate | cytosol | 2.7.4.2 | - | -
ATP:(R)-5-diphosphomevalonate carboxy-lyase (adding ATP; isopentenyl-diphosphate-forming) | ATP + 5-diphosphomevalonate -> ADP + Phosphate + CO2 + Isopentenyldiphosphate | cytosol | 4.1.1.33 | bin25.fa_assembly.RAST.CDS.1045_mRNA and bin25.fa_assembly.RAST.CDS.1045 | -
Isopentenyl-diphosphate delta3-delta2-isomerase | Isopentenyldiphosphate -> DMAPP | cytosol | 5.3.3.2 | - | -
1-hydroxy-2-methyl-2-(E)-butenyl 4-diphosphate reductase (dmpp) | NADH + H+ + 1-Hydroxy-2-methyl-2-butenyl 4-diphosphate -> H2O + NAD + DMAPP | cytosol | 1.17.1.2 | (bin25.fa_assembly.RAST.CDS.263_mRNA and bin25.fa_assembly.RAST.CDS.263) or bin25.fa_assembly.RAST.CDS.263 | -
isopentenyl-diphosphate:NAD+ oxidoreductase | NADH + H+ + 1-Hydroxy-2-methyl-2-butenyl 4-diphosphate -> H2O + NAD + Isopentenyldiphosphate | cytosol | 1.17.1.2 | bin25.fa_assembly.RAST.CDS.263_mRNA and bin25.fa_assembly.RAST.CDS.263 | -
CTP: 2-C-Methyl-D-erythritol 4-phosphate cytidylyltransferase | CTP + 2-C-methyl-D-erythritol4-phosphate -> PPi + 4--cytidine5-diphospho-2-C-methyl-D-erythritol | cytosol | 2.7.7.60 | bin25.fa_assembly.RAST.CDS.818 and bin25.fa_assembly.RAST.CDS.818_mRNA | -
ATP:4-(Cytidine 5'-diphospho)-2-C-methyl-D-erythritol 2-phosphotransferase | ATP + 4--cytidine5-diphospho-2-C-methyl-D-erythritol -> ADP + H+ + 2-phospho-4--cytidine5-diphospho-2-C-methyl-D-erythritol | cytosol | 2.7.1.148 | bin25.fa_assembly.RAST.CDS.506_mRNA and bin25.fa_assembly.RAST.CDS.506 | -
isopentenyl-diphosphate:NAD(P)+ oxidoreductase | NADPH + H+ + 1-Hydroxy-2-methyl-2-butenyl 4-diphosphate -> H2O + NADP + Isopentenyldiphosphate | cytosol | 1.17.1.2 | (bin25.fa_assembly.RAST.CDS.263_mRNA and bin25.fa_assembly.RAST.CDS.263) or bin25.fa_assembly.RAST.CDS.263 | -

Genes: bin25.fa_assembly.RAST.CDS.263_mRNA, bin25.fa_assembly.RAST.CDS.263, bin25.fa_assembly.RAST.CDS.1_mRNA, bin25.fa_assembly.RAST.CDS.1, bin25.fa_assembly.RAST.CDS.1047_mRNA, bin25.fa_assembly.RAST.CDS.1047, bin25.fa_assembly.RAST.CDS.506_mRNA, bin25.fa_assembly.RAST.CDS.506, bin25.fa_assembly.RAST.CDS.1045_mRNA, bin25.fa_assembly.RAST.CDS.1045, bin25.fa_assembly.RAST.CDS.1046_mRNA, bin25.fa_assembly.RAST.CDS.1046, bin25.fa_assembly.RAST.CDS.818, bin25.fa_assembly.RAST.CDS.818_mRNA